S_parasanguinis (behzadk/ParaGEM): Fatty Acid Metabolism
Organism: an organism or community that the file does not name
3 reactions.
The model file names no subsystems; reactions are grouped by the subsystem or pathway that their identifiers have in BiGG, VMH, KEGG or MetaCyc, so a group may be only a fragment of its pathway.

reaction | equation | compartment | EC | gene rule | PMID
FAO10 | ATP + 9 CoA + 7 FAD + 8 H2O + 8 NAD+ + Octadecenoate (n-C18:1) => 9 Acetyl-CoA + AMP + 7 FADH2 + 8 H+ + 8 NADH + Diphosphate | cytosol | - | - | -
Fatty acid synthase  n C140 | Dodecanoate (n-C12:0) + 3 H+ + Malonyl-CoA + 2 NADPH => CO2 + CoA + H2O + 2 NADP+ + Tetradecanoate (n-C14:0) | cytosol | 2.3.1.85 | - | -
Fatty acid synthase  n C180 | 3 H+ + Hexadecanoate (n-C16:0) + Malonyl-CoA + 2 NADPH => CO2 + CoA + H2O + 2 NADP+ + Octadecanoate (n-C18:0) | cytosol | 2.3.1.85 | - | -